Path2Models BMID000000142272: Ubiquinone and other terpenoid-quinone biosynthesis
Organism: Francisella tularensis subsp. holarctica FSC200
18 reactions and 9 genes.
The model assigns no subsystems; reactions are grouped by the KEGG pathway of their KEGG reaction, so a group may be only a fragment of its pathway. Arrows are two-way because the pipeline did not curate directions.

- H(+) + 2-methoxy-6-(all-trans-octaprenyl)phenol + S-adenosyl-L-homocysteine <=> S-adenosyl-L-methionine + 3-(all-trans-octaprenyl)benzene-1,2-diol in the intracellular. S-adenosyl-L-methionine:3-(all-trans-octaprenyl)benzene-1,2-diol 2-O-methyltransferase (EC 2.1.1.222, 2.1.1.64), encoded by FTS_1599.
- 3-(all-trans-octaprenyl)benzene-1,2-diol + H2O + NADP(+) <=> H(+) + 2-octaprenylphenol + dioxygen + NADPH in the intracellular. R04987 (EC 1.14.13.-), encoded by FTS_0398.
- H2O + NADP(+) + 2-Polyprenyl-6-hydroxyphenol <=> H(+) + dioxygen + 2-Polyprenylphenol + NADPH in the intracellular. 2-polyprenylphenol,NADPH:oxygen oxidoreductase (6-hydroxylating), encoded by FTS_0398.
- H2O + NADP(+) + 2-Polyprenyl-3-methyl-5-hydroxy-6-methoxy-1,4-benzoquinone <=> H(+) + dioxygen + NADPH + 2-Polyprenyl-3-methyl-6-methoxy-1,4-benzoquinone in the intracellular. R08775 (EC 1.14.13.-), encoded by FTS_0969.
- S-adenosyl-L-homocysteine + 2-Polyprenyl-3-methyl-6-methoxy-1,4-benzoquinone <=> S-adenosyl-L-methionine + 2-Polyprenyl-6-methoxy-1,4-benzoquinone in the intracellular. R08774 (EC 2.1.1.201), encoded by FTS_0396.
- H2O + 2-Polyprenyl-6-methoxy-1,4-benzoquinone <=> dioxygen + 2-Polyprenyl-6-methoxyphenol in the intracellular. R08773 (EC 1.14.13.-), encoded by FTS_0726.
- H(+) + S-adenosyl-L-homocysteine + 2-Polyprenyl-6-methoxyphenol <=> S-adenosyl-L-methionine + 2-Polyprenyl-6-hydroxyphenol in the intracellular. S-adenosyl-L-methionine:3-polyprenylcatechol 1-O-methyltransferase (EC 2.1.1.222), encoded by FTS_1599.
- S-adenosyl-L-homocysteine + Ubiquinone <=> S-adenosyl-L-methionine + 2-Polyprenyl-3-methyl-5-hydroxy-6-methoxy-1,4-benzoquinone in the intracellular. R08781 (EC 2.1.1.114, 2.1.1.64), encoded by FTS_1599.
- H(+) + S-adenosyl-L-homocysteine + Ubiquinone-8 <=> S-adenosyl-L-methionine + 5-hydroxy-6-methoxy-3-methyl-2-octaprenyl-1,4-benzoquinone in the intracellular. R05614 (EC 2.1.1.64), encoded by FTS_1599.
- H(+) + Phylloquinone + S-adenosyl-L-homocysteine <=> S-adenosyl-L-methionine + demethylphylloquinone in the intracellular. R06859 (EC 2.1.1.163), encoded by FTS_0396.
- H(+) + S-adenosyl-L-homocysteine + Menaquinone <=> S-adenosyl-L-methionine + 2-Demethylmenaquinone in the intracellular. S-adenosyl-L-methione:demethylmenaquinone methyltransferase (EC 2.1.1.163), encoded by FTS_0396.
- H(+) + S-adenosyl-L-homocysteine + 2-Octaprenyl-3-methyl-6-methoxy-1,4-benzoquinone <=> S-adenosyl-L-methionine + 6-methoxy-2-octaprenyl-1,4-benzoquinone in the intracellular. methyltransferase (EC 2.1.1.163, 2.1.1.201), encoded by FTS_0396.
- 2-methoxy-6-(all-trans-octaprenyl)phenol + dioxygen + NADPH <=> 6-methoxy-2-octaprenyl-1,4-benzoquinone + H2O + NADP(+) in the intracellular. R04989 (EC 1.14.13.-), encoded by FTS_0726.
- H(+) + H2O + NADP(+) + 2-Hexaprenyl-3-methyl-5-hydroxy-6-methoxy-1,4-benzoquinone <=> H(+) + dioxygen + NADPH + 2-Hexaprenyl-3-methyl-6-methoxy-1,4-benzoquinone in the intracellular. R04984 (EC 1.14.13.-), encoded by FTS_0969.
- 2-oxoglutarate + L-tyrosine zwitterion <=> 3-(4-hydroxyphenyl)pyruvate + L-glutamate in the intracellular. L-tyrosine:2-oxoglutarate aminotransferase (EC 2.6.1.1, 2.6.1.5, 2.6.1.57, 2.6.1.9), encoded by FTS_0376 or FTS_0783.
- 4-hydroxybenzoate + pyruvate <=> chorismate(2-) in the intracellular. chorismate pyruvate-lyase (4-hydroxybenzoate-forming) (EC 4.1.3.40), encoded by FTS_0350.
- H(+) + diphosphate(3-) + 4-Hydroxy-3-polyprenylbenzoate <=> 4-hydroxybenzoate + all-trans-Polyprenyl diphosphate in the intracellular. Polyisopentenylpyrolinate:4-hydroxybenzoate nonaprenyltransferase (EC 2.5.1.-, 2.5.1.39), encoded by FTS_0349.
- 4-hydroxybenzoate + all-trans-Octaprenyl diphosphate <=> diphosphate(3-) + 4-hydroxy-3-octaprenylbenzoate in the intracellular. all-trans-octaprenyl-diphosphate:4-hydroxybenzoate 3-octaprenyltransferase (EC 2.5.1.-, 2.5.1.39), encoded by FTS_0349.

Genes: FTS_1599, FTS_0398, FTS_0350, FTS_0349, FTS_0396, FTS_0969, FTS_0726, FTS_0376, FTS_0783